AGORA2 Enterococcus faecium E0688: Lysine metabolism
Organism: Enterococcus faecium E0688
7 reactions and 6 genes.

reaction | equation | compartment | EC | gene rule | PMID
4-hydroxy-tetrahydrodipicolinate synthase | L-Aspartate 4-semialdehyde + Pyruvate <=> 4-hydroxy-tetrahydrodipicolinate + H2O + H+ | cytosol | - | 1138887.3.998.peg | -
4-hydroxy-tetrahydrodipicolinate reductase | 4-hydroxy-tetrahydrodipicolinate + H+ + NADH <=> H2O + NAD+ + 2,3,4,5-Tetrahydrodipicolinate | cytosol | - | 1138887.3.997.peg | -
L,L-diaminopimelate aminotransferase (irreversible) | L-glutamate + H2O + H+ + 2,3,4,5-Tetrahydrodipicolinate => LL-2,6-Diaminoheptanedioate + 2-Oxoglutarate | cytosol | - | 1138887.3.996.peg | -
diaminopimelate epimerase | LL-2,6-Diaminoheptanedioate <=> meso-2,6-Diaminoheptanedioate | cytosol | 5.1.1.7 | OGM_RS08100 | -
Acetyl-L,L-diaminopimelate aminotransferase | 2-Oxoglutarate + N6-Acetyl-LL-2,6-diaminoheptanedioate <=> N Acetyl L 2 amino 6 oxopimelate + L-glutamate | cytosol | 2.6.1.- | 1138887.3.993.peg | -
N-acetyl-L,L-diaminopimelate deacetylase irreversible | H2O + N6-Acetyl-LL-2,6-diaminoheptanedioate => LL-2,6-Diaminoheptanedioate + Acetate | cytosol | - | 1138887.3.999_17.peg | -
lysine decarboxylase | H+ + L-lysine => 1,5-Diaminopentane + CO2 | cytosol | 4.1.1.18 | - | -